One subsystem of SRR9275340.asm1 (Gibbons-Lab/2021_microbiome_course_data), a genome-scale metabolic model of an organism or community that the file does not name: 46 reactions and 41 genes.
The model file names no subsystems; reactions are grouped by the subsystem or pathway that their identifiers have in BiGG, VMH, KEGG or MetaCyc, so a group may be only a fragment of its pathway.

1. Copper (Cu+2) ABC transporter (periplasm), EC 3.6.3.4
   ATP [cytosol] + Copper [cytosol] + H2O [cytosol] → ADP [cytosol] + Copper [periplasm] + H+ [cytosol] + Phosphate [cytosol]
   Genes: k141_100_12 or k141_141_63

2. Iron (II) transport via ABC system (periplasm)
   ATP [cytosol] + Fe2+ [periplasm] + H2O [cytosol] → ADP [cytosol] + Fe2+ [cytosol] + H+ [cytosol] + Phosphate [cytosol]
   Genes: k141_141_620 or (k141_72_161 and k141_72_162)

3. Iron (II) transport in via proton symport (periplasm)
   Fe2+ [periplasm] + H+ [periplasm] → Fe2+ [cytosol] + H+ [cytosol]
   Genes: k141_105_19

4. Iron transport from ferric-dicitrate via ABC system (periplasm)
   ATP [cytosol] + Fe(III)dicitrate [periplasm] + H2O [cytosol] → ADP [cytosol] + 2 Citrate [cytosol] + Iron (Fe3+) [cytosol] + H+ [cytosol] + Phosphate [cytosol]
   Genes: k141_141_643 or k141_153_75

5. Fe-enterobactin transport via ABC system (periplasm), EC 3.6.3.34
   ATP [cytosol] + Fe-enterobactin [periplasm] + H2O [cytosol] → ADP [cytosol] + Fe-enterobactin [cytosol] + H+ [cytosol] + Phosphate [cytosol]

6. Fe-enterobactin reduction (Fe(III)-unloading)
   FADH2 + 2 Fe-enterobactin → 2 Enterochelin + FAD + 2 Fe2+ + 2 H+  (cytosol)

7. Enterochelin transport (secretion periplasm)
   Enterochelin [periplasm] + H+ [periplasm] → Enterochelin [extracellular space] + H+ [cytosol]

8. Ferroxidase, EC 1.16.3.1
   4 Fe2+ + 4 H+ + O2 → 4 Iron (Fe3+) + 2 H2O  (periplasm)

9. Iron (III) transport via ABC system (periplasm to cytoplasm), EC 3.6.3.30
   ATP [cytosol] + Iron (Fe3+) [periplasm] + H2O [cytosol] → ADP [cytosol] + Iron (Fe3+) [cytosol] + H+ [cytosol] + Phosphate [cytosol]
   Genes: k141_161_68 or (k141_141_414 and k141_161_68)

10. Hydrogen sulfide oxidation
   Hydrogen sulfide + 2 O2 → 2 H+ + Sulfate  (cytosol)
   Genes: none (spontaneous)

11. Mercury (Hg+2) ABC transporter (periplasm)
   ATP [cytosol] + H2O [cytosol] + Mercury charged 2 [cytosol] → ADP [cytosol] + H+ [cytosol] + Mercury charged 2 [periplasm] + Phosphate [cytosol]
   Genes: k141_100_12 or k141_141_63

12. Magnesium (Mg+2) ABC transporter (ubtake, periplasm), EC 3.6.3.2
   ATP [cytosol] + H2O [cytosol] + Magnesium [periplasm] → ADP [cytosol] + H+ [cytosol] + Magnesium [cytosol] + Phosphate [cytosol]
   Genes: k141_104_13 or k141_161_138

13. Sodium proton antiporter (H:NA is 2) (periplasm)
   2 H+ [periplasm] + Sodium [cytosol] → 2 H+ [cytosol] + Sodium [periplasm]
   Genes: k141_141_594

14. Sodium transport out via proton antiport (cytoplasm to periplasm)
   H+ [periplasm] + Sodium [cytosol] → H+ [cytosol] + Sodium [periplasm]
   Genes: k141_141_118

15. Ammonia reversible transport (periplasm)
   Ammonium [periplasm] ⇌ Ammonium [cytosol]
   Genes: k141_141_119 (can also be spontaneous)

16. O2 transport via diffusion (periplasm)
   O2 [periplasm] ⇌ O2 [cytosol]
   Genes: none (spontaneous)

17. Phosphate transport via ABC system (uptake, periplasm), EC 3.6.3.27
   ATP [cytosol] + H2O [cytosol] + Phosphate [periplasm] → ADP [cytosol] + H+ [cytosol] + 2 Phosphate [cytosol]
   Genes: (k141_141_280 and k141_141_282) or (k141_141_280 and k141_141_281 and k141_141_282) or (k141_141_279 and k141_141_280 and k141_141_281 and k141_141_282)

18. Salmochelin S4 Fe III transport via ABC system periplasm
   ATP [cytosol] + H2O [cytosol] + Salmochelin-S4-Fe-III [periplasm] → ADP [cytosol] + H+ [cytosol] + Phosphate [cytosol] + Salmochelin-S4-Fe-III [cytosol]

19. Salmochelin S4 Fe III reduction Fe III unloading
   FADH2 + 2 Salmochelin-S4-Fe-III → FAD + 2 Fe2+ + 4 H+ + 2 Salmochelin-S4  (cytosol)

20. Salmochelin S4 transport secretion periplasm
   H+ [periplasm] + Salmochelin-S4 [periplasm] → H+ [cytosol] + Salmochelin-S4 [extracellular space]

21. Selenite transport via diffusion, cytosol
   Selenite [extracellular space] ⇌ Selenite [cytosol]

22. Selenatenate transport via ABC system (periplasm)
   ATP [cytosol] + H2O [cytosol] + Selenate [periplasm] → ADP [cytosol] + H+ [cytosol] + Phosphate [cytosol] + Selenate [cytosol]
   Genes: k141_141_470 or k141_161_68 or (k141_116_41 and k141_161_68)

23. SELt
   Selenate [extracellular space] ⇌ Selenate [cytosol]

24. Selenate transport via proton symport (periplasm)
   2 H+ [periplasm] + Selenate [periplasm] → 2 H+ [cytosol] + Selenate [cytosol]
   Genes: k141_141_470

25. Selenite ABC transporter (periplasm)
   ATP [cytosol] + H2O [cytosol] + Selenite [periplasm] → ADP [cytosol] + H+ [cytosol] + Phosphate [cytosol] + Selenite [cytosol]
   Genes: k141_141_470

26. Selenite transport via proton symport (periplasm)
   H+ [periplasm] + Selenite [periplasm] → H+ [cytosol] + Selenite [cytosol]
   Genes: k141_141_470

27. Sulfate transport via ABC system (periplasm), EC 3.6.3.25
   ATP [cytosol] + H2O [cytosol] + Sulfate [periplasm] → ADP [cytosol] + H+ [cytosol] + Phosphate [cytosol] + Sulfate [cytosol]
   Genes: k141_104_52 or k141_141_414 or k141_141_470 or k141_141_513 or k141_141_607 or k141_72_118 or k141_72_161 or (k141_116_41 and k141_161_68)

28. Thiosulfate transport via ABC system (periplasm), EC 3.6.3.25
   ATP [cytosol] + H2O [cytosol] + Thiosulfate [periplasm] → ADP [cytosol] + H+ [cytosol] + Phosphate [cytosol] + Thiosulfate [cytosol]
   Genes: k141_141_414 or k141_141_470 or k141_141_607 or k141_72_118 or k141_72_161 or (k141_116_41 and k141_161_68)

29. Cadmium (Cd+2) ABC transporter (periplasm), EC 3.6.3.3, 3.6.3.46
   ATP [cytosol] + Cadmium [cytosol] + H2O [cytosol] → ADP [cytosol] + Cadmium [periplasm] + H+ [cytosol] + Phosphate [cytosol]
   Genes: k141_100_12 or k141_141_63

30. Cadmium (+2) transport in via permease (no H+)
   Cadmium [periplasm] → Cadmium [cytosol]

31. Cadmium (Cd+2) transport out via proton antiport (periplasm)
   Cadmium [cytosol] + H+ [periplasm] → Cadmium [periplasm] + H+ [cytosol]
   Genes: k141_161_75

32. Chloride transport out via proton antiport (2:1) (periplasm)
   2 Chloride [cytosol] + H+ [periplasm] → 2 Chloride [periplasm] + H+ [cytosol]
   Genes: k141_104_28 or k141_141_73

33. Chloride ion transport in via diffusion (periplasm)
   Chloride [periplasm] → Chloride [cytosol]
   Genes: k141_141_73

34. Cobalt (Co+2) ABC transporter (periplasm)
   ATP [cytosol] + Co2+ [cytosol] + H2O [cytosol] → ADP [cytosol] + Co2+ [periplasm] + H+ [cytosol] + Phosphate [cytosol]
   Genes: k141_100_12 or k141_141_63 or (k141_141_211 and k141_153_81)

35. Cobalt II transport via ABC system periplasm I
   ATP [cytosol] + Co2+ [periplasm] + H2O [cytosol] → ADP [cytosol] + Co2+ [cytosol] + H+ [cytosol] + Phosphate [cytosol]
   Genes: k141_141_604 or (k141_141_211 and k141_153_81)

36. Cobalt (Co+2) transport out via proton antiport (periplasm)
   Co2+ [cytosol] + H+ [periplasm] → Co2+ [periplasm] + H+ [cytosol]
   Genes: k141_161_75

37. Potassium transport in via proton symport (periplasm)
   H+ [periplasm] + Potassium [periplasm] → H+ [cytosol] + Potassium [cytosol]
   Genes: k141_116_6 or k141_153_86

38. Potassium transport out via proton antiport (periplasm)
   H+ [periplasm] + Potassium [cytosol] → H+ [cytosol] + Potassium [periplasm]
   Genes: k141_141_118

39. Manganese (Mn+2) transport out via proton antiport (periplasm)
   H+ [periplasm] + Manganese [cytosol] → H+ [cytosol] + Manganese [periplasm]
   Genes: k141_161_75

40. Manganese Mn2 transport via ABC system periplasm, EC 3.6.3.35
   ATP [cytosol] + H2O [cytosol] + Manganese [periplasm] → ADP [cytosol] + H+ [cytosol] + Manganese [cytosol] + Phosphate [cytosol]
   Genes: k141_141_211 or k141_72_161 or (k141_72_161 and k141_72_162)

41. Nickle (Ni+2) ABC transporter (periplasm), EC 3.6.3.24
   ATP [cytosol] + H2O [cytosol] + Nickel [cytosol] → ADP [cytosol] + H+ [cytosol] + Nickel [periplasm] + Phosphate [cytosol]
   Genes: k141_100_12 or k141_141_489 or k141_141_63

42. Nickel transport via ABC system (uptake, periplasm), EC 3.6.3.24
   ATP [cytosol] + H2O [cytosol] + Nickel [periplasm] → ADP [cytosol] + H+ [cytosol] + Nickel [cytosol] + Phosphate [cytosol]
   Genes: k141_141_486 or k141_141_604 or k141_161_129 or k141_161_138 or (k141_141_211 and k141_153_81) or (k141_161_131 and k141_161_97) or (k141_141_486 and k141_161_131 and k141_72_135) or (k141_141_485 and k141_141_486 and k141_141_489 and k141_161_131)

43. Nickle (Ni+2) transport out via proton antiport (periplasm)
   H+ [periplasm] + Nickel [cytosol] → H+ [cytosol] + Nickel [periplasm]
   Genes: k141_161_75

44. Zinc (Zn+2) ABC transporter, efflux (periplasm), EC 3.6.3.5
   ATP [cytosol] + H2O [cytosol] + Zinc [cytosol] → ADP [cytosol] + H+ [cytosol] + Phosphate [cytosol] + Zinc [periplasm]
   Genes: k141_100_12 or k141_141_63

45. Zinc (Zn+2) transport via ABC system (periplasm), EC 3.6.3.5
   ATP [cytosol] + H2O [cytosol] + Zinc [periplasm] → ADP [cytosol] + H+ [cytosol] + Phosphate [cytosol] + Zinc [cytosol]
   Genes: k141_72_161 or k141_72_75

46. Zinc (Zn+2) transport out via proton antiport (periplasm)
   H+ [periplasm] + Zinc [cytosol] → H+ [cytosol] + Zinc [periplasm]
   Genes: k141_161_75

Subsystem: Inorganic Ion Transport and Metabolism